One subsystem of filtered-Reactions.tbl (DriesClose/Validation-PaRMMoSaHN), a genome-scale metabolic model of an organism or community that the file does not name: 4 reactions and 2 genes.

1. glutamine synthetase, putative, EC 6.3.1.2
   ATP + NH3 + Undecaprenyl-diphospho-N-acetylmuramoyl-(N-acetylglucosamine)-L-alanyl-D-glutamyl-L-lysyl-D-alanyl-D-alanine => Phosphate + H+ + ADP + Undecaprenyl-diphospho-N-acetylmuramoyl-(N-acetylglucosamine)-L-alanyl-D-glutaminyl-L-lysyl-D-alanyl-D-alanine  (cytosol)
   Genes: EABAIN_12095

2. glutamine synthetase, putative, EC 6.3.1.2
   ATP + NH3 + Undecaprenyl-diphospho-N-acetylmuramoyl--N-acetylglucosamine-L-ala-D-glu-meso-2-6-diaminopimeloyl-D-ala-D-ala => Phosphate + H+ + ADP + Undecaprenyl-diphospho-N-acetylmuramoyl-(N-acetylglucosamine)-L-alanyl-D-glutaminyl-meso-2,6-diaminopimeloyl-D-alanyl-D-alanine  (cytosol)
   Genes: EABAIN_12095

3. L-Glutamate:ammonia ligase (ADP-forming), EC 6.3.1.2
   ATP + L-Glutamate + NH3 => Phosphate + H+ + ADP + L-Glutamine  (cytosol)
   Genes: EABAIN_12095

4. L-Glutamate:ferredoxin oxidoreductase (transaminating), EC 1.4.7.1
   2 H+ + 2-Oxoglutarate + L-Glutamine + 2 Reducedferredoxin => 2 L-Glutamate + 2 Oxidizedferredoxin  (cytosol)
   Genes: EABAIN_06910

Subsystem: ammonia assimilation cycle II